Transport, Inner Membrane in Pseudoxanthomonas suwonensis 11-1
Subsystem of KBase model GCF_000185965.1, a genome-scale metabolic model of Pseudoxanthomonas suwonensis 11-1. It holds 24 reactions and 17 genes.
The model file names no subsystems; reactions are grouped by the subsystem or pathway that their identifiers have in BiGG, VMH, KEGG or MetaCyc, so a group may be only a fragment of its pathway.

reaction | equation | compartment | EC | gene rule | PMID
Cob(1)alamin transport via ABC system | H2O [cytosol] + ATP [cytosol] + Cbl [extracellular space] → ADP [cytosol] + Phosphate [cytosol] + H+ [cytosol] + Cbl [cytosol] | several | 3.6.3.33 | PSESU_RS01480 and PSESU_RS12420 | -
D-glucosamine transport via PEP:Pyr PTS | Phosphoenolpyruvate [cytosol] + GLUM [extracellular space] ⇌ Pyruvate [cytosol] + D-Glucosamine phosphate [cytosol] | several | - | PSESU_RS05305 | -
D-fructose transport via PEP:Pyr PTS | Phosphoenolpyruvate [cytosol] + D-Fructose [extracellular space] ⇌ Pyruvate [cytosol] + D-fructose-1-phosphate [cytosol] | several | - | PSESU_RS05305 | -
mannitol transport via PEP:Pyr PTS | Phosphoenolpyruvate [cytosol] + D-Mannitol [extracellular space] ⇌ Pyruvate [cytosol] + D-mannitol-1-phosphate [cytosol] | several | - | PSESU_RS05305 | -
maltose transport via PEP:Pyr PTS | Phosphoenolpyruvate [cytosol] + Maltose [extracellular space] ⇌ Pyruvate [cytosol] + maltose-6-phosphate [cytosol] | several | - | PSESU_RS05305 | -
sucrose transport via PEP:Pyr PTS | Phosphoenolpyruvate [cytosol] + Sucrose [extracellular space] ⇌ Pyruvate [cytosol] + 6-Phosphosucrose [cytosol] | several | - | PSESU_RS05305 | -
Galactitol transport via PEP:Pyr PTS | Phosphoenolpyruvate [cytosol] + Dulcose [extracellular space] ⇌ Pyruvate [cytosol] + Galactitol 1-phosphate [cytosol] | several | - | PSESU_RS05305 | -
N-Acetyl-D-glucosamine transport via PEP:Pyr PTS | Phosphoenolpyruvate [cytosol] + N-Acetyl-D-glucosamine [extracellular space] ⇌ Pyruvate [cytosol] + N-Acetyl-D-glucosamine 6-phosphate [cytosol] | several | - | PSESU_RS05305 | -
arbutin transport via PEP:Pyr PTS | Phosphoenolpyruvate [cytosol] + Ursin [extracellular space] ⇌ Pyruvate [cytosol] + Arbutin-6P [cytosol] | several | - | PSESU_RS05305 | -
D-sorbitol transport via PEP:Pyr PTS | Phosphoenolpyruvate [cytosol] + Sorbitol [extracellular space] ⇌ Pyruvate [cytosol] + Sorbitol 6-phosphate [cytosol] | several | - | PSESU_RS05305 | -
D-mannose transport via PEP:Pyr PTS | Phosphoenolpyruvate [cytosol] + D-Mannose [extracellular space] ⇌ Pyruvate [cytosol] + D-mannose-6-phosphate [cytosol] | several | - | PSESU_RS05305 and PSESU_RS05315 | -
D-glucose transport via PEP:Pyr PTS | D-Glucose [extracellular space] + Phosphoenolpyruvate [cytosol] ⇌ Pyruvate [cytosol] + D-glucose-6-phosphate [cytosol] | several | - | PSESU_RS05305 | -
trehalose transport via PEP:Pyr PTS | Phosphoenolpyruvate [cytosol] + TRHL [extracellular space] ⇌ Pyruvate [cytosol] + Trehalose 6-phosphate [cytosol] | several | - | PSESU_RS05305 | -
Na+/glutamate symport | L-Glutamate [extracellular space] + Na+ [extracellular space] ⇌ L-Glutamate [cytosol] + Na+ [cytosol] | several | - | PSESU_RS03520 and PSESU_RS03880 | -
D-gluconate transport via proton symport, reversible | H+ [extracellular space] + GLCN [extracellular space] ⇌ H+ [cytosol] + GLCN [cytosol] | several | - | PSESU_RS14575 | -
nonpolar-amino-acid-transporting ATPase | H2O [cytosol] + ATP [cytosol] + L-Methionine [extracellular space] → ADP [cytosol] + Phosphate [cytosol] + L-Methionine [cytosol] + H+ [cytosol] | several | 3.6.3.22 | PSESU_RS01520 and PSESU_RS01515 | -
spermidine transport via ABC system | H2O [cytosol] + ATP [cytosol] + Spermidine [extracellular space] → ADP [cytosol] + Phosphate [cytosol] + H+ [cytosol] + Spermidine [cytosol] | several | 3.6.3.31 | PSESU_RS10410 and PSESU_RS10415 and PSESU_RS10420 | -
D-xylose transport in via proton symport | H+ [extracellular space] + Xylose [extracellular space] ⇌ H+ [cytosol] + Xylose [cytosol] | several | - | PSESU_RS14630 and PSESU_RS05245 | -
D-methionine transport via ABC system | H2O [cytosol] + ATP [cytosol] + D-Methionine [extracellular space] → ADP [cytosol] + Phosphate [cytosol] + H+ [cytosol] + D-Methionine [cytosol] | several | 7.4.2.j | PSESU_RS01520 and PSESU_RS01515 | -
putrescine transport via ABC system | H2O [cytosol] + ATP [cytosol] + Putrescine [extracellular space] → ADP [cytosol] + Phosphate [cytosol] + H+ [cytosol] + Putrescine [cytosol] | several | 3.6.3.31 | PSESU_RS10410 and PSESU_RS10415 and PSESU_RS10420 | -
D-glucuronate transport via proton symport, reversible | H+ [extracellular space] + Glucuronate [extracellular space] ⇌ H+ [cytosol] + Glucuronate [cytosol] | several | 2.A.1.14.- | PSESU_RS14530 | -
D-galacturonate transport via proton symport, reversible | H+ [extracellular space] + D-Galacturonate [extracellular space] ⇌ H+ [cytosol] + D-Galacturonate [cytosol] | several | 2.A.1.14.- | PSESU_RS14530 | -
monosaccharide-transporting ATPase | H2O [cytosol] + ATP [cytosol] + D-Ribose [extracellular space] → ADP [cytosol] + Phosphate [cytosol] + H+ [cytosol] + D-Ribose [cytosol] | several | 3.6.3.17 | PSESU_RS04420 and PSESU_RS04415 | -
manganese transport in via proton symport | Mn2+ [extracellular space] + H+ [extracellular space] → Mn2+ [cytosol] + H+ [cytosol] | several | 2.A.55.-.- | - | -

Genes: PSESU_RS01480, PSESU_RS12420, PSESU_RS05305, PSESU_RS03520, PSESU_RS03880, PSESU_RS14575, PSESU_RS01520, PSESU_RS01515, PSESU_RS10410, PSESU_RS10415, PSESU_RS10420, PSESU_RS14630, PSESU_RS05245, PSESU_RS14530, PSESU_RS05315, PSESU_RS04420, PSESU_RS04415